Fatty acid biosynthesis in Octadecabacter arcticus 238
Subsystem of Path2Models BMID000000142459, a genome-scale metabolic model of Octadecabacter arcticus 238. It holds 42 reactions and 18 genes.
The model assigns no subsystems; reactions are grouped by the KEGG pathway of their KEGG reaction, so a group may be only a fragment of its pathway. Arrows are two-way because the pipeline did not curate directions.

reaction | equation | compartment | EC | gene rule | PMID
MNXR1839_i: R07765 | H(+) + NADH(2-) + (2E)-Octadecenoyl-[acp] <-> Octadecanoyl-[acyl-carrier protein] + NAD(+) | intracellular | 1.3.1.93 | OA238_c22390 or OA238_c30600 | -
MNXR1835_i: Hexadecanoyl-[acyl-carrier protein]:malonyl-CoA C-acyltransferase(decarboxylating, oxoacyl- and enoyl-reducing) | H(+) + NADH(2-) + trans-Hexadec-2-enoyl-[acp] <-> NAD(+) + palmitoyl-[acyl-carrier protein] | intracellular | 1.3.1.9, 2.3.1.86 | OA238_c22390 or OA238_c30600 | -
MNXR36453_i: R07762 | CO(2) + 3-Oxostearoyl-[acp] + holo-[acyl-carrier protein] <-> carboxyacetyl-[acyl-carrier protein] + palmitoyl-[acyl-carrier protein] | intracellular | 2.3.1.179, 2.3.1.199, 2.3.1.41 | OA238_c10770 or OA238_c30590 | -
MNXR1836_i: Hexadecanoyl-[acyl-carrier protein:malonyl-CoA C-acyltransferase(decarboxylating, oxoacyl- and enoyl-reducing and thioester-hydrolysing) | H(+) + trans-Hexadec-2-enoyl-[acp] + NADPH <-> NADP(+) + palmitoyl-[acyl-carrier protein] | intracellular | 1.3.1.10, 2.3.1.85 | OA238_c22390 or OA238_c30600 | -
MNXR192_i: R07763 | H(+) + 3-Oxostearoyl-[acp] + NADPH <-> 3-Hydroxyoctadecanoyl-[acp] + NADP(+) | intracellular | 1.1.1.100 | OA238_c10740 or OA238_c14290 or OA238_c28430 or OA238_c35090 or OA238_c39850 | -
MNXR148_i: R07764 | H2O + (2E)-Octadecenoyl-[acp] <-> 3-Hydroxyoctadecanoyl-[acp] | intracellular | 4.2.1.134 | OA238_c21600 | -
MNXR190_i: (3R)-3-Hydroxypalmitoyl-[acyl-carrier-protein]:NADP+ oxidoreductase | H(+) + 3-oxopalmitoyl-[acyl-carrier protein] + NADPH <-> (3R)-3-Hydroxypalmitoyl-[acyl-carrier protein] + NADP(+) | intracellular | 1.1.1.100, 2.3.1.85, 2.3.1.86 | OA238_c10740 or OA238_c14290 or OA238_c28430 or OA238_c35090 or OA238_c39850 | -
MNXR146_i: (3R)-3-Hydroxypalmitoyl-[acyl-carrier-protein] hydro-lyase | H2O + trans-Hexadec-2-enoyl-[acp] <-> (3R)-3-Hydroxypalmitoyl-[acyl-carrier protein] | intracellular | 2.3.1.85, 2.3.1.86, 4.2.1.59, 4.2.1.61 | OA238_c21600 or OA238_c30560 | -
MNXR188_i: (3R)-3-Hydroxytetradecanoyl-[acyl-carrier-protein]:NADP+ oxidoreductase | H(+) + 3-Oxotetradecanoyl-[acp] + NADPH <-> (3R)-3-Hydroxytetradecanoyl-[acyl-carrier protein] + NADP(+) | intracellular | 1.1.1.100, 2.3.1.85, 2.3.1.86 | OA238_c10740 or OA238_c14290 or OA238_c28430 or OA238_c35090 or OA238_c39850 | -
MNXR144_i: (3R)-3-Hydroxypalmitoyl-[acyl-carrier-protein] hydro-lyase | H2O + trans-Tetradec-2-enoyl-[acp] <-> (3R)-3-Hydroxytetradecanoyl-[acyl-carrier protein] | intracellular | 2.3.1.85, 2.3.1.86, 4.2.1.59, 4.2.1.61 | OA238_c21600 or OA238_c30560 | -
MNXR186_i: (3R)-3-Hydroxydodecanoyl-[acyl-carrier-protein]:NADP+ oxidoreductase | H(+) + 3-Oxododecanoyl-[acp] + NADPH <-> (R)-3-Hydroxydodecanoyl-[acp] + NADP(+) | intracellular | 1.1.1.100, 2.3.1.85, 2.3.1.86 | OA238_c10740 or OA238_c14290 or OA238_c28430 or OA238_c35090 or OA238_c39850 | -
MNXR142_i: (3R)-3-Hydroxybutanoyl-[acyl-carrier-protein] hydro-lyase | H2O + trans-Dodec-2-enoyl-[acp] <-> (R)-3-Hydroxydodecanoyl-[acp] | intracellular | 2.3.1.85, 2.3.1.86, 4.2.1.58, 4.2.1.59, 4.2.1.60, 4.2.1.61 | OA238_c21600 or OA238_c30560 | -
MNXR185_i: (3R)-3-Hydroxydecanoyl-[acyl-carrier-protein]:NADP+ oxidoreductase | H(+) + 3-Oxodecanoyl-[acp] + NADPH <-> (3R)-3-Hydroxydecanoyl-[acyl-carrier protein] + NADP(+) | intracellular | 1.1.1.100, 2.3.1.85, 2.3.1.86 | OA238_c10740 or OA238_c14290 or OA238_c28430 or OA238_c35090 or OA238_c39850 | -
MNXR141_i: (3R)-3-Hydroxybutanoyl-[acyl-carrier-protein] hydro-lyase | H2O + trans-Dec-2-enoyl-[acp] <-> (3R)-3-Hydroxydecanoyl-[acyl-carrier protein] | intracellular | 2.3.1.85, 2.3.1.86, 4.2.1.58, 4.2.1.59, 4.2.1.60, 4.2.1.61 | OA238_c21600 or OA238_c30560 | -
MNXR196_i: (3R)-3-Hydroxyoctanoyl-[acyl-carrier-protein]:NADP+ oxidoreductase | H(+) + 3-Oxooctanoyl-[acp] + NADPH <-> (3R)-3-Hydroxyoctanoyl-[acyl-carrier protein] + NADP(+) | intracellular | 1.1.1.100, 2.3.1.85, 2.3.1.86 | OA238_c10740 or OA238_c14290 or OA238_c28430 or OA238_c35090 or OA238_c39850 | -
MNXR152_i: (3R)-3-Hydroxybutanoyl-[acyl-carrier-protein] hydro-lyase | H2O + trans-Oct-2-enoyl-[acp] <-> (3R)-3-Hydroxyoctanoyl-[acyl-carrier protein] | intracellular | 2.3.1.85, 2.3.1.86, 4.2.1.58, 4.2.1.59, 4.2.1.61 | OA238_c21600 or OA238_c30560 | -
MNXR195_i: (3R)-3-Hydroxyhexanoyl-[acyl-carrier-protein]:NADP+ oxidoreductase | H(+) + 3-Oxohexanoyl-[acp] + NADPH <-> (R)-3-Hydroxyhexanoyl-[acp] + NADP(+) | intracellular | 1.1.1.100, 2.3.1.85, 2.3.1.86 | OA238_c10740 or OA238_c14290 or OA238_c28430 or OA238_c35090 or OA238_c39850 | -
MNXR151_i: (3R)-3-Hydroxybutanoyl-[acyl-carrier-protein] hydro-lyase | H2O + trans-Hex-2-enoyl-[acp] <-> (R)-3-Hydroxyhexanoyl-[acp] | intracellular | 2.3.1.85, 2.3.1.86, 4.2.1.58, 4.2.1.59 | OA238_c21600 or OA238_c30560 | -
MNXR15709_i: (3R)-3-Hydroxybutanoyl-[acyl-carrier protein]:NADP+ oxidoreductase | H(+) + acetoacetyl-[acyl-carrier protein] + NADPH <-> NADP(+) + (3R)-3-Hydroxybutanoyl-[acyl-carrier protein] | intracellular | 1.1.1.100, 2.3.1.85, 2.3.1.86 | OA238_c10740 or OA238_c14290 or OA238_c28430 or OA238_c35090 or OA238_c39850 | -
MNXR7646_i: (3R)-3-Hydroxybutanoyl-[acyl-carrier-protein] hydro-lyase | H2O + But-2-enoyl-[acyl-carrier protein] <-> (3R)-3-Hydroxybutanoyl-[acyl-carrier protein] | intracellular | 4.2.1.58, 4.2.1.59 | OA238_c21600 or OA238_c30560 | -
MNXR1832_i: Tetradecanoyl-[acyl-carrier protein]:malonyl-CoA C-acyltransferase(decarboxylating, oxoacyl- and enoyl-reducing and thioester-hydrolysing) | H(+) + trans-Tetradec-2-enoyl-[acp] + NADPH <-> NADP(+) + myristoyl-[acyl-carrier protein] | intracellular | 1.3.1.10, 2.3.1.85 | OA238_c22390 or OA238_c30600 | -
MNXR36129_i: Tetradecanoyl-[acyl-carrier protein]:malonyl-[acyl-carrier-protein] C-acyltransferase (decarboxylating) | CO(2) + 3-oxopalmitoyl-[acyl-carrier protein] + holo-[acyl-carrier protein] <-> carboxyacetyl-[acyl-carrier protein] + myristoyl-[acyl-carrier protein] | intracellular | 2.3.1.179, 2.3.1.180, 2.3.1.41, 2.3.1.85, 2.3.1.86 | OA238_c10770 or OA238_c30590 | -
MNXR36022_i: Acyl-[acyl-carrier-protein]:malonyl-[acyl-carrier-protein] C-acyltransferase (decarboxylating) | acetyl-[acyl-carrier protein] + carboxyacetyl-[acyl-carrier protein] <-> acetoacetyl-[acyl-carrier protein] + CO(2) + holo-[acyl-carrier protein] | intracellular | 2.3.1.179, 2.3.1.180, 2.3.1.41, 2.3.1.85, 2.3.1.86 | OA238_c22820 or OA238_c30590 or OA238_c10770 | -
MNXR35617_i: acetyl-CoA:[acyl-carrier-protein] S-acetyltransferase | CoA + acetyl-[acyl-carrier protein] <-> acetyl-CoA(4-) + holo-[acyl-carrier protein] | intracellular | 2.3.1.179, 2.3.1.180, 2.3.1.38, 2.3.1.41, 2.3.1.85, 2.3.1.86 | OA238_c22820 | -
MNXR54913_i: dodecanoyl-[acyl-carrier-protein]:malonyl-[acyl-carrier-protein] C-acyltransferase (decarboxylating) | CO(2) + 3-Oxotetradecanoyl-[acp] + holo-[acyl-carrier protein] <-> carboxyacetyl-[acyl-carrier protein] + a dodecanoyl-[acp] | intracellular | 2.3.1.179, 2.3.1.180, 2.3.1.41, 2.3.1.85, 2.3.1.86 | OA238_c10770 or OA238_c30590 | -
MNXR55308_i: Dodecanoyl-[acyl-carrier protein]:malonyl-CoA C-acyltransferase(decarboxylating, oxoacyl- and enoyl-reducing) | H(+) + NADH(2-) + trans-Dodec-2-enoyl-[acp] <-> a dodecanoyl-[acp] + NAD(+) | intracellular | 1.3.1.9, 2.3.1.86 | OA238_c22390 or OA238_c30600 | -
MNXR55309_i: Dodecanoyl-[acyl-carrier protein]: malonyl-CoA C-acyltransferase(decarboxylating, oxoacyl- and enoyl-reducing and thioester-hydrolysing) | H(+) + trans-Dodec-2-enoyl-[acp] + NADPH <-> NADP(+) + a dodecanoyl-[acp] | intracellular | 1.3.1.10, 2.3.1.85 | OA238_c22390 or OA238_c30600 | -
MNXR1826_i: Decanoyl-[acyl-carrier protein]:malonyl-CoA C-acyltransferase(decarboxylating, oxoacyl- and enoyl-reducing and thioester-hydrolysing) | H(+) + trans-Dec-2-enoyl-[acp] + NADPH <-> decanoyl-[acyl-carrier protein] + NADP(+) | intracellular | 1.3.1.10, 2.3.1.85 | OA238_c22390 or OA238_c30600 | -
MNXR36128_i: Decanoyl-[acyl-carrier protein]:malonyl-[acyl-carrier-protein] C-acyltransferase (decarboxylating) | CO(2) + 3-Oxododecanoyl-[acp] + holo-[acyl-carrier protein] <-> decanoyl-[acyl-carrier protein] + carboxyacetyl-[acyl-carrier protein] | intracellular | 2.3.1.179, 2.3.1.180, 2.3.1.41, 2.3.1.85, 2.3.1.86 | OA238_c10770 or OA238_c30590 | -
MNXR1825_i: Decanoyl-[acyl-carrier protein]:malonyl-CoA C-acyltransferase(decarboxylating, oxoacyl- and enoyl-reducing) | H(+) + NADH(2-) + trans-Dec-2-enoyl-[acp] <-> decanoyl-[acyl-carrier protein] + NAD(+) | intracellular | 1.3.1.9, 2.3.1.86 | OA238_c22390 or OA238_c30600 | -
MNXR1831_i: Tetradecanoyl-[acyl-carrier protein]:malonyl-CoA C-acyltransferase(decarboxylating, oxoacyl- and enoyl-reducing) | H(+) + NADH(2-) + trans-Tetradec-2-enoyl-[acp] <-> myristoyl-[acyl-carrier protein] + NAD(+) | intracellular | 1.3.1.9, 2.3.1.86 | OA238_c22390 or OA238_c30600 | -
MNXR1847_i: Octanoyl-[acyl-carrier protein]:malonyl-CoA C-acyltransferase(decarboxylating, oxoacyl- and enoyl-reducing) | H(+) + NADH(2-) + trans-Oct-2-enoyl-[acp] <-> NAD(+) + octanoyl-[acyl-carrier protein] | intracellular | 1.3.1.9, 2.3.1.86 | OA238_c22390 or OA238_c30600 | -
MNXR1845_i: Hexanoyl-[acyl-carrier protein]:malonyl-CoA C-acyltransferase(decarboxylating, oxoacyl- and enoyl-reducing) | H(+) + NADH(2-) + trans-Hex-2-enoyl-[acp] <-> Hexanoyl-[acp] + NAD(+) | intracellular | 1.3.1.9, 2.3.1.86 | OA238_c22390 or OA238_c30600 | -
MNXR36126_i: hexanoyl-[acyl-carrier protein]:malonyl-[acyl-carrier-protein] C-acyltransferase (decarboxylating) | CO(2) + 3-Oxooctanoyl-[acp] + holo-[acyl-carrier protein] <-> carboxyacetyl-[acyl-carrier protein] + Hexanoyl-[acp] | intracellular | 2.3.1.179, 2.3.1.180, 2.3.1.41, 2.3.1.85, 2.3.1.86 | OA238_c10770 or OA238_c30590 | -
MNXR1846_i: Hexanoyl-[acyl-carrier protein]:oxoacyl- and enoyl-reducing and thioester-hydrolysing) | H(+) + trans-Hex-2-enoyl-[acp] + NADPH <-> Hexanoyl-[acp] + NADP(+) | intracellular | 1.3.1.10, 2.3.1.85 | OA238_c22390 or OA238_c30600 | -
MNXR1848_i: Octanoyl-[acyl-carrier protein]:malonyl-CoA C-acyltransferase(decarboxylating, oxoacyl- and enoyl-reducing and thioester-hydrolysing) | H(+) + trans-Oct-2-enoyl-[acp] + NADPH <-> NADP(+) + octanoyl-[acyl-carrier protein] | intracellular | 1.3.1.10, 2.3.1.85 | OA238_c22390 or OA238_c30600 | -
MNXR1844_i: Butyryl-[acyl-carrier protein]:malonyl-CoA C-acyltransferase(decarboxylating, oxoacyl- and enoyl-reducing and thioester-hydrolysing) | H(+) + But-2-enoyl-[acyl-carrier protein] + NADPH <-> Butyryl-[acp] + NADP(+) | intracellular | 1.3.1.10 | OA238_c22390 or OA238_c30600 | -
MNXR36125_i: butyryl-[acyl-carrier protein]:malonyl-[acyl-carrier-protein] C-acyltransferase (decarboxylating) | CO(2) + 3-Oxohexanoyl-[acp] + holo-[acyl-carrier protein] <-> carboxyacetyl-[acyl-carrier protein] + Butyryl-[acp] | intracellular | 2.3.1.179, 2.3.1.180, 2.3.1.41, 2.3.1.85, 2.3.1.86 | OA238_c10770 or OA238_c30590 | -
MNXR1843_i: Butyryl-[acyl-carrier protein]:malonyl-CoA C-acyltransferase(decarboxylating, oxoacyl- and enoyl-reducing) | H(+) + NADH(2-) + But-2-enoyl-[acyl-carrier protein] <-> Butyryl-[acp] + NAD(+) | intracellular | 1.3.1.9, 2.3.1.86 | OA238_c22390 or OA238_c30600 | -
MNXR36127_i: Octanoyl-[acyl-carrier protein]:malonyl-[acyl-carrier-protein] C-acyltransferase (decarboxylating) | CO(2) + 3-Oxodecanoyl-[acp] + holo-[acyl-carrier protein] <-> carboxyacetyl-[acyl-carrier protein] + octanoyl-[acyl-carrier protein] | intracellular | 2.3.1.179, 2.3.1.180, 2.3.1.41, 2.3.1.85, 2.3.1.86 | OA238_c10770 or OA238_c30590 | -
MNXR35619_i: Malonyl-CoA:[acyl-carrier-protein] S-malonyltransferase | CoA + carboxyacetyl-[acyl-carrier protein] <-> malonyl-CoA(5-) + holo-[acyl-carrier protein] | intracellular | 2.3.1.0, 2.3.1.39, 2.3.1.85, 2.3.1.86 | OA238_c10730 | -
MNXR358_i: Acetyl-CoA:carbon-dioxide ligase (ADP-forming) | H(+) + malonyl-CoA(5-) + ADP + phosphate <-> acetyl-CoA(4-) + ATP + bicarbonate | intracellular | 6.4.1.2 | OA238_c01260 or OA238_c25070 or OA238_c25080 or OA238_c37270 or OA238_c42840 | -